A KEGG organism pathway
Organism: Neomoorella thermoacetica DSM 521 (Prokaryotes > Bacteria > Clostridia > Neomoorella)
The steps and any description are KEGG's general ones. This genome's genes are matched to them by orthology.

## Reaction sequence 1
1) alpha-D-Glucose => alpha-D-Glucose 6-phosphate. ATP + alpha-D-Glucose <=> ADP + alpha-D-Glucose 6-phosphate (R01786, EC 2.7.1.2). Catalysed by glucokinase: glcK (MOTHE_c07780).
2) alpha-D-Glucose 6-phosphate <=> D-Fructose 6-phosphate (R13199, EC 5.3.1.9). Catalysed by glucose-6-phosphate isomerase, archaeal: pgiA (MOTHE_c04480); glucose/mannose-6-phosphate isomerase: MOTHE_c05600.
3) D-Fructose 6-phosphate => D-Fructose 1,6-bisphosphate. ATP + D-Fructose 6-phosphate <=> ADP + D-Fructose 1,6-bisphosphate (R00756, EC 2.7.1.11). Catalysed by 6-phosphofructokinase 1: pfkA (MOTHE_c19000); ATP-dependent phosphofructokinase / diphosphate-dependent phosphofructokinase: pfkA11 (MOTHE_c12130), pfkA12 (MOTHE_c17490).
4) D-Fructose 1,6-bisphosphate <=> Glycerone phosphate + D-Glyceraldehyde 3-phosphate (R01068, EC 4.1.2.13). Catalysed by fructose 1,6-bisphosphate aldolase/phosphatase: MOTHE_c23350; fructose-bisphosphate aldolase, class II: fba (MOTHE_c24840).
5) Glycerone phosphate <=> D-Glyceraldehyde 3-phosphate. D-Glyceraldehyde 3-phosphate <=> Glycerone phosphate (R01015, EC 5.3.1.1). Catalysed by triosephosphate isomerase (TIM): tpiA (MOTHE_c02800).
6) D-Glyceraldehyde 3-phosphate <=> 3-Phospho-D-glyceroyl phosphate. D-Glyceraldehyde 3-phosphate + Orthophosphate + NAD+ <=> 3-Phospho-D-glyceroyl phosphate + NADH + H+ (R01061, EC 1.2.1.12). Catalysed by glyceraldehyde 3-phosphate dehydrogenase (phosphorylating): gap (MOTHE_c02780).
7) 3-Phospho-D-glyceroyl phosphate <=> 3-Phospho-D-glycerate. ATP + 3-Phospho-D-glycerate <=> ADP + 3-Phospho-D-glyceroyl phosphate (R01512, EC 2.7.2.3). Catalysed by phosphoglycerate kinase: pgk (MOTHE_c02790).
8) 3-Phospho-D-glycerate <=> 2-Phospho-D-glycerate. 2-Phospho-D-glycerate <=> 3-Phospho-D-glycerate (R01518, EC 5.4.2.12). Catalysed by 2,3-bisphosphoglycerate-independent phosphoglycerate mutase: gpmI (MOTHE_c02810).
9) 2-Phospho-D-glycerate <=> Phosphoenolpyruvate. 2-Phospho-D-glycerate <=> Phosphoenolpyruvate + H2O (R00658, EC 4.2.1.11). Catalysed by enolase 1/2/3: eno (MOTHE_c02820).
10) Phosphoenolpyruvate => Pyruvate. ATP + Pyruvate <=> ADP + Phosphoenolpyruvate (R00200, EC 2.7.1.40). Catalysed by pyruvate kinase: pyk (MOTHE_c18990).

## Reaction sequence 2
1) Oxaloacetate => Phosphoenolpyruvate. ATP + Oxaloacetate <=> ADP + Phosphoenolpyruvate + CO2 (R00341, EC 4.1.1.49). Catalysed by phosphoenolpyruvate carboxykinase (ATP): pckA1 (MOTHE_c05840), pckA3 (MOTHE_c19290).
2) Phosphoenolpyruvate <=> 2-Phospho-D-glycerate. Reaction R00658 (eno), as in step 9 of reaction sequence 1.
3) 2-Phospho-D-glycerate <=> 3-Phospho-D-glycerate. Reaction R01518 (gpmI), as in step 8 of reaction sequence 1.
4) 3-Phospho-D-glycerate <=> 3-Phospho-D-glyceroyl phosphate. Reaction R01512 (pgk), as in step 7 of reaction sequence 1.
5) 3-Phospho-D-glyceroyl phosphate <=> D-Glyceraldehyde 3-phosphate. Reaction R01061 (gap), as in step 6 of reaction sequence 1.
6) D-Glyceraldehyde 3-phosphate <=> Glycerone phosphate. Reaction R01015 (tpiA), as in step 5 of reaction sequence 1.
7) Glycerone phosphate + D-Glyceraldehyde 3-phosphate <=> D-Fructose 1,6-bisphosphate. Reaction R01068 (MOTHE_c23350, fba), as in step 4 of reaction sequence 1.
8) D-Fructose 1,6-bisphosphate => D-Fructose 6-phosphate. D-Fructose 1,6-bisphosphate + H2O <=> D-Fructose 6-phosphate + Orthophosphate (R00762, EC 3.1.3.11). Catalysed by fructose 1,6-bisphosphate aldolase/phosphatase: MOTHE_c23350.

## Further reactions
* Pyruvate <=> Acetyl-CoA. 2 Reduced ferredoxin + Acetyl-CoA + CO2 + 2 H+ <=> 2 Oxidized ferredoxin + Pyruvate + CoA (R01196, EC 1.2.7.1, 1.2.7.11). Catalysed by pyruvate ferredoxin oxidoreductase alpha subunit: porA1 (MOTHE_c03070), porA2 (MOTHE_c19600); pyruvate ferredoxin oxidoreductase beta subunit: padI (MOTHE_c03080), porB1 (MOTHE_c15890), porB2 (MOTHE_c19590); pyruvate ferredoxin oxidoreductase delta subunit: porD1 (MOTHE_c03060), porD3 (MOTHE_c19610); pyruvate ferredoxin oxidoreductase gamma subunit: padE (MOTHE_c03050), porC2 (MOTHE_c19620); 2-oxoglutarate/2-oxoacid ferredoxin oxidoreductase subunit alpha: padG1 (MOTHE_c00370), korA (MOTHE_c20260); 2-oxoglutarate/2-oxoacid ferredoxin oxidoreductase subunit beta: korB1 (MOTHE_c00380), korB2 (MOTHE_c20270); pyruvate-ferredoxin/flavodoxin oxidoreductase: nifJ (MOTHE_c00680).
* Enzyme N6-(dihydrolipoyl)lysine <=> Enzyme N6-(lipoyl)lysine. Enzyme N6-(dihydrolipoyl)lysine + NAD+ <=> Enzyme N6-(lipoyl)lysine + NADH + H+ (R07618, EC 1.8.1.4). Catalysed by dihydrolipoyl dehydrogenase: lpd (MOTHE_c17770).
* beta-D-Glucose => beta-D-Glucose 6-phosphate. ATP + beta-D-Glucose <=> ADP + beta-D-Glucose 6-phosphate (R01600, EC 2.7.1.2). Catalysed by glucokinase: glcK.
* alpha-D-Glucose 6-phosphate <=> beta-D-Glucose 6-phosphate (R02739, EC 5.3.1.9). Catalysed by glucose-6-phosphate isomerase, archaeal: pgiA; glucose/mannose-6-phosphate isomerase: MOTHE_c05600.
* alpha-D-Glucose 6-phosphate <=> beta-D-Fructose 6-phosphate (R02740, EC 5.3.1.9). Catalysed by glucose-6-phosphate isomerase, archaeal: pgiA; glucose/mannose-6-phosphate isomerase: MOTHE_c05600.
* D-Fructose 6-phosphate <=> D-Fructose 1,6-bisphosphate. Diphosphate + D-Fructose 6-phosphate <=> Orthophosphate + D-Fructose 1,6-bisphosphate (R00764, EC 2.7.1.90). Catalysed by ATP-dependent phosphofructokinase / diphosphate-dependent phosphofructokinase: pfkA11, pfkA12.
* Pyruvate <=> Phosphoenolpyruvate. ATP + Pyruvate + Orthophosphate <=> AMP + Phosphoenolpyruvate + Diphosphate (R00206, EC 2.7.9.1). Catalysed by pyruvate, orthophosphate dikinase: ppdK (MOTHE_c05570).
* Acetyl-CoA => Acetate. ATP + Acetate + CoA <=> ADP + Acetyl-CoA + Orthophosphate (R00229, EC 6.2.1.13). Catalysed by acetate---CoA ligase (ADP-forming): sucD1 (MOTHE_c03090).
* Acetate => Acetyl-CoA. ATP + Acetate + CoA <=> AMP + Diphosphate + Acetyl-CoA (R00235, EC 6.2.1.1). Catalysed by acetyl-CoA synthetase: acsA (MOTHE_c22290).
* (S)-Lactate <=> Pyruvate. (S)-Lactate + NAD+ <=> Pyruvate + NADH + H+ (R00703, EC 1.1.1.27). Catalysed by L-lactate dehydrogenase: ldh (MOTHE_c18540).

## Compounds on the reference map, across all species
Pyruvate; Acetyl-CoA; D-Glucose; Acetate; Oxaloacetate; Thiamin diphosphate; Phosphoenolpyruvate; Acetaldehyde; D-Fructose 6-phosphate; D-Glucose 1-phosphate; Glycerone phosphate; D-Glyceraldehyde 3-phosphate; (S)-Lactate; 3-Phospho-D-glycerate; beta-D-Glucose; 3-Phospho-D-glyceroyl phosphate; alpha-D-Glucose; D-Fructose 1,6-bisphosphate; Ethanol; 2-Phospho-D-glycerate; alpha-D-Glucose 6-phosphate; 2,3-Bisphospho-D-glycerate; beta-D-Glucose 6-phosphate; Salicin; 2-(alpha-Hydroxyethyl)thiamine diphosphate; Arbutin; Arbutin 6-phosphate; Salicin 6-phosphate; Enzyme N6-(lipoyl)lysine; Enzyme N6-(dihydrolipoyl)lysine; [Dihydrolipoyllysine-residue acetyltransferase] S-acetyldihydrolipoyllysine

The pathway described above: Glycolysis / Gluconeogenesis - Neomoorella thermoacetica DSM 521
KEGG pathway mtho00010
Class: Metabolism > Carbohydrate metabolism

Glycolysis is the process of converting glucose into pyruvate and generating small amounts of ATP (energy) and NADH (reducing power). It is a central pathway that produces important precursor metabolites: six-carbon compounds of glucose-6P and fructose-6P and three-carbon compounds of glycerone-P, glyceraldehyde-3P, glycerate-3P, phosphoenolpyruvate, and pyruvate. Acetyl-CoA, another important precursor metabolite, is produced by oxidative decarboxylation of pyruvate. When the enzyme genes of this pathway are examined in completely sequenced genomes, the reaction steps of three-carbon compounds from glycerone-P to pyruvate form a conserved core module, which is found in almost all organisms and which sometimes contains operon structures in bacterial genomes. Gluconeogenesis is a synthesis pathway of glucose from noncarbohydrate precursors. It is essentially a reversal of glycolysis with minor variations of alternative paths.

## Modules complete in this genome
* Glycolysis, core module involving three-carbon compounds (M00002)
* Gluconeogenesis, oxaloacetate => fructose-6P (M00003)
* Glycolysis (Embden-Meyerhof pathway), glucose => pyruvate (M00001)
* Pyruvate oxidation, pyruvate => acetyl-CoA (M00307)

## Related pathways
* Citrate cycle (TCA cycle); Pentose phosphate pathway; Starch and sucrose metabolism; Pyruvate metabolism; Propanoate metabolism; Carbon fixation by Calvin cycle
